Drug metabolism in Escherichia coli O104 H4 str ON2010
Subsystem of AGORA2 Escherichia coli O104 H4 str ON2010, a genome-scale metabolic model of Escherichia coli O104 H4 str ON2010, version 2.01. It holds 185 reactions and 4 genes.

1. 1-hydroxy S-ibuprofen beta-glucuronidase
   1-hydroxy S-ibuprofen-glucuronide + Water → 1-hydroxy S-ibuprofen + D-glucuronate + proton  (cytosol)
   Genes: 1136217.3.1735_56.peg

2. 1-OH-midazolam-glucuronide beta-glucuronidase
   1-OH-midazolam-glucuronide + Water → 1-OH-midazolam + D-glucuronate  (cytosol)
   Genes: 1136217.3.1735_56.peg

3. 2-hydroxy-atorvastatin-acyl-glucuronide beta-glucuronidase
   2-hydroxy-atorvastatin-acyl-glucuronide + Water → 2-hydroxy-atorvastatin-acid / ortho-hydroxy-atorvastatin acid + D-glucuronate + proton  (cytosol)
   Genes: 1136217.3.1735_56.peg

4. 2-hydroxy-atorvastatin-lactone-glucuronide beta-glucuronidase
   2-hydroxy-atorvastatin-lactone-glucuronide + Water → 2-hydroxy-atorvastatin-lactone / ortho-hydroxy-atorvastatin lactone + D-glucuronate  (cytosol)
   Genes: 1136217.3.1735_56.peg

5. 2-hydroxy-S-ibuprofen beta-glucuronidase
   2-hydroxy S-ibuprofen-glucuronide + Water → 2-hydroxy-S-ibuprofen + D-glucuronate + proton  (cytosol)
   Genes: 1136217.3.1735_56.peg

6. 2-Hydroxy Carbamazepine Glucuronide beta-glucuronidase
   2-Hydroxy Carbamazepine Glucuronide + Water → 2-Hydroxycarbamazepine + D-glucuronate  (cytosol)
   Genes: 1136217.3.1735_56.peg

7. 2-Hydroxymetronidazole Glucuronide beta-glucuronidase
   2-Hydroxymetronidazole Glucuronide + Water → 2-Hydroxymetronidazole + D-glucuronate  (cytosol)
   Genes: 1136217.3.1735_56.peg

8. 3-hydroxy S-ibuprofen beta-glucuronidase
   3-hydroxy S-ibuprofen-glucuronide + Water → 3-hydroxy S-ibuprofen + D-glucuronate + proton  (cytosol)
   Genes: 1136217.3.1735_56.peg

9. 3-Hydroxy Carbamazepine Glucuronide beta-glucuronidase
   3-Hydroxy Carbamazepine Glucuronide + Water → 3-Hydroxycarbamazepine + D-glucuronate  (cytosol)
   Genes: 1136217.3.1735_56.peg

10. 3-Hydroxydesloratadine Glucuronide beta-glucuronidase
   3-Hydroxydesloratadine Glucuronide + Water → 3-Hydroxydesloratadine + D-glucuronate  (cytosol)
   Genes: 1136217.3.1735_56.peg

11. 3-Hydroxy N-Desethylamiodarone Glucuronide (3-Hydroxy_MDEA_Glc) (M15) beta-glucuronidase
   3-Hydroxy N-Desethylamiodarone Glucuronide (3-Hydroxy_MDEA_Glc) (M15) + Water → 3-Hydroxy N-Desethylamiodarone (3-Hydroxy_MDEA) (M8) + D-glucuronate  (cytosol)
   Genes: 1136217.3.1735_56.peg

12. 3-Hydroxymorphinan O-Glucuronide beta-glucuronidase
   3-Hydroxymorphinan O-Glucuronide + Water → 3-Hydroxymorphinan + D-glucuronate  (cytosol)
   Genes: 1136217.3.1735_56.peg

13. 4-Dehydroxytempol 1-O-Glucuronide beta-glucuronidase
   4-Dehydroxytempol 1-O-Glucuronide + Water → 4-Dehydroxytempol + D-glucuronate + proton  (cytosol)
   Genes: 1136217.3.1735_56.peg

14. 4-OH-midazolam-glucuronide beta-glucuronidase
   4-OH-midazolam-glucuronide + Water → 4-OH-midazolam + D-glucuronate  (cytosol)
   Genes: 1136217.3.1735_56.peg

15. 4-Hydroxydiclofenac Glucuronide beta-glucuronidase
   4-Hydroxydiclofenac Glucuronide + Water → 4-Hydroxydiclofenac + D-glucuronate + proton  (cytosol)
   Genes: 1136217.3.1735_56.peg

16. 4-Hydroxybenzyl Ketoprofen Glucuronide beta-glucuronidase
   4-Hydroxybenzyl Ketoprofen Glucuronide + Water → 4-Hydroxybenzyl Ketoprofen + D-glucuronate + proton  (cytosol)
   Genes: 1136217.3.1735_56.peg

17. 4-Hydroxy Levamisole Glucuronide beta-glucuronidase
   4-Hydroxy Levamisole Glucuronide + Water → 4-Hydroxy Levamisole (M1) + D-glucuronate  (cytosol)
   Genes: 1136217.3.1735_56.peg

18. 4-Hydroxymethamphetamine Glucuronide beta-glucuronidase
   4-Hydroxymethamphetamine Glucuronide + Water → 4-Hydroxymethamphetamine + D-glucuronate + proton  (cytosol)
   Genes: 1136217.3.1735_56.peg

19. 4-Hydroxypropranolol Glucuronide beta-glucuronidase
   4-Hydroxypropranolol Glucuronide + Water → 4-Hydroxypropanolol + D-glucuronate  (cytosol)
   Genes: 1136217.3.1735_56.peg

20. 4-Hydroxy Triazolam Glucuronide beta-glucuronidase
   4-Hydroxy Triazolam Glucuronide + Water → 4-Hydroxytriazolam + D-glucuronate  (cytosol)
   Genes: 1136217.3.1735_56.peg

21. 4-Hydroxyvoriconazole Glucuronide beta-glucuronidase
   4-Hydroxyvoriconazole Glucuronide + Water → 4-Hydroxyvoriconazole + D-glucuronate + proton  (cytosol)
   Genes: 1136217.3.1735_56.peg

22. Dihydrouracil Dehydrogenase (NADP) (5,6-dihydro-fluorouracil)
   5,6-Dihydro-5-fluorouracil + Nicotinamide adenine dinucleotide phosphate ⇌ 5-Fluorouracil + proton + Nicotinamide adenine dinucleotide phosphate - reduced  (cytosol)
   Genes: 1136217.3.2395_36.peg

23. 5-hydroxy-fluvastatin-glucuronide beta-glucuronidase
   5-hydroxy-fluvastatin-glucuronide + Water → 5-hydroxy-fluvastatin + D-glucuronate  (cytosol)
   Genes: 1136217.3.1735_56.peg

24. 5-Hydroxy-Sulfapyridine-O-Glucuronide beta-glucuronidase
   5-Hydroxy-Sulfapyridine-O-Glucuronide + Water → 5-Hydroxy-Sulfapyridine + D-glucuronate + proton  (cytosol)
   Genes: 1136217.3.1735_56.peg

25. 6-beta-OH-gliclazide-glucuronide beta-glucuronidase
   6-beta-OH-gliclazide-glucuronide + Water → 6-beta-OH-gliclazide + D-glucuronate  (cytosol)
   Genes: 1136217.3.1735_56.peg

26. 6-hydroxy-fluvastatin-glucuronide beta-glucuronidase
   6-hydroxy-fluvastatin-glucuronide + Water → 6-hydroxy-fluvastatin + D-glucuronate  (cytosol)
   Genes: 1136217.3.1735_56.peg

27. 7-beta-OH-gliclazide beta-glucuronidase
   7-beta-OH-gliclazide-glucuronide + Water → 7-beta-OH-gliclazide + D-glucuronate  (cytosol)
   Genes: 1136217.3.1735_56.peg

28. 7-hydroxy-Efavirenz Glucuronide beta-glucuronidase
   7-hydroxy-Efavirenz Glucuronide + Water → 7-hydroxy-Efavirenz + D-glucuronate + proton  (cytosol)
   Genes: 1136217.3.1735_56.peg

29. 8 14-Dihydroxyefavirenz Glucuronide beta-glucuronidase
   8,14-Dihydroxyefavirenz Glucuronide + Water → 8,14-Dihydroxyefavirenz + D-glucuronate + proton  (cytosol)
   Genes: 1136217.3.1735_56.peg

30. 8-hydroxy-Efavirenz Glucuronide beta-glucuronidase
   8-hydroxy-Efavirenz Glucuronide + Water → 8-hydroxy-Efavirenz + D-glucuronate + proton  (cytosol)
   Genes: 1136217.3.1735_56.peg

31. 5-aminosalicylic acid acetylation
   5-Aminosalicylic Acid (Mesalamine) + Acetyl-CoA → N-Acetyl-5-Aminosalicylic Acid + Coenzyme A  (cytosol)
   Genes: 1136217.3.1607_48.peg

32. Acetaminophen glucuronide beta-glucuronidase
   Acetaminophen glucuronide + Water → acetaminophen/ paracetamol + D-glucuronate  (cytosol)
   Genes: 1136217.3.1735_56.peg

33. Acetaminophen Glucuronide beta-glucuronidase
   Acetaminophen Glucuronide + Water → acetaminophen/ paracetamol + D-glucuronate  (cytosol)
   Genes: 1136217.3.1735_56.peg

34. Acetyl 4-Aminobenzoylglycine Glucuronide beta-glucuronidase
   Acetyl 4-Aminobenzoylglycine Glucuronide + Water → Acetyl 4-Aminobenzoylglycine + D-glucuronate  (cytosol)
   Genes: 1136217.3.1735_56.peg

35. Glycerone Phosphate Phosphohydrolase (Fostamatinib), periplasmatic
   O2 [periplasm] + R788 (Fostamatinib) [periplasm] → Carbon dioxide [periplasm] + proton [cytosol] + hydrogenphosphate [cytosol] + R406 [periplasm]

36. 4-Hydroxyalprazolam Glucuronide beta-glucuronidase
   4-Hydroxyalprazolam Glucuronide + Water → 4-Hydroxyalprazolam + D-glucuronate  (cytosol)
   Genes: 1136217.3.1735_56.peg

37. Alpha-Hydroxyalprazolam Glucuronide beta-glucuronidase
   Alpha-Hydroxyalprazolam Glucuronide + Water → Alpha-Hydroxyalprazolam + D-glucuronate  (cytosol)
   Genes: 1136217.3.1735_56.peg

38. Desmethylalfentanil Glucuronide (AM14 Glucuronide) beta-glucuronidase
   Desmethylalfentanil Glucuronide (AM14 Glucuronide) + Water → Desmethylalfentanil (AM14) + D-glucuronate + proton  (cytosol)
   Genes: 1136217.3.1735_56.peg

39. AM1c-glucuronide (cyclosporine) beta-glucuronidase
   AM1c-glucuronide (cyclosporine) + Water → AM1c (cyclosporine) + D-glucuronate  (cytosol)
   Genes: 1136217.3.1735_56.peg

40. N-(4-Hydroxyphenyl)Propanamide Glucuronide (AM5 Glucuronide) beta-glucuronidase
   N-(4-Hydroxyphenyl)Propanamide Glucuronide (AM5 Glucuronide) + Water → N-(4-Hydroxyphenyl)Propanamide (AM5) + D-glucuronate + proton  (cytosol)
   Genes: 1136217.3.1735_56.peg

41. Desmethylnoralfentanil Glucuronide (AM6 Glucuronide) beta-glucuronidase
   Desmethylnoralfentanil Glucuronide (AM6 Glucuronide) + Water → Desmethylnoralfentanil (AM6) + D-glucuronate + proton  (cytosol)
   Genes: 1136217.3.1735_56.peg

42. Carboxylamiodarone Glucuronide (M19) beta-glucuronidase
   Carboxylamiodarone Glucuronide (M19) + Water → Carboxylamiodarone (M12) + D-glucuronate + proton  (cytosol)
   Genes: 1136217.3.1735_56.peg

43. Amiodarone Glucuronide (M16) beta-glucuronidase
   Amiodarone Glucuronide (M16) + Water → Amiodarone + D-glucuronate + proton  (cytosol)
   Genes: 1136217.3.1735_56.peg

44. Amantadine M6 Glucuronide beta-glucuronidase
   Amantadine M6 Glucuronide + Water → Oxidation Product Of M3 M6 + D-glucuronate  (cytosol)
   Genes: 1136217.3.1735_56.peg

45. 4-Aminobenzoylglycine Glucuronide beta-glucuronidase
   4-Aminobenzoylglycine Glucuronide + Water → 4-Aminobenzoylglycine + D-glucuronate  (cytosol)
   Genes: 1136217.3.1735_56.peg

46. atorvastatin-acyl-glucuronide / G2 beta-glucuronidase
   atorvastatin-acyl-glucuronide / G2 → atorvastatin-lactone + D-glucuronate  (cytosol)
   Genes: 1136217.3.1735_56.peg

47. atorvastatin-ether-glucuronide -G1 beta-glucuronidase
   atorvastatin-ether-glucuronide -G1 + 2 Water → atorvastatin-acid + 2 D-glucuronate  (cytosol)
   Genes: 1136217.3.1735_56.peg

48. atorvastatin-lactone-ether-glucuronide / G3 beta-glucuronidase
   atorvastatin-lactone-ether-glucuronide / G3 + Water → atorvastatin-lactone + D-glucuronate  (cytosol)
   Genes: 1136217.3.1735_56.peg

49. Bis-(P-Hydroxy-Phenyl)-Pyridyl-2-Methane Glucuronide beta-glucuronidase
   Bis-(P-Hydroxy-Phenyl)-Pyridyl-2-Methane Glucuronide + Water → (Bis-(P-Hydroxyphenyl)-Pyridyl-2-Methane + D-glucuronate + proton  (cytosol)
   Genes: 1136217.3.1735_56.peg

50. BILR M10 beta-glucuronidase
   BILR M10 + Water → BILR 355 + D-glucuronate + proton  (cytosol)
   Genes: 1136217.3.1735_56.peg

51. BILR M12 beta-glucuronidase
   BILR M12 + Water → BILR M7 + D-glucuronate + proton  (cytosol)
   Genes: 1136217.3.1735_56.peg

52. BILR M15 beta-glucuronidase
   BILR M15 + Water → BILR M14 + D-glucuronate + proton  (cytosol)
   Genes: 1136217.3.1735_56.peg

53. BILR M16 beta-glucuronidase
   BILR M16 + Water → BILR 355 + D-glucuronate + proton  (cytosol)
   Genes: 1136217.3.1735_56.peg

54. Bosentan Glucuronide beta-glucuronidase
   Bosentan Glucuronide + Water → Bosentan + D-glucuronate + proton  (cytosol)
   Genes: 1136217.3.1735_56.peg

55. Benzoic Acid Glucuronide beta-glucuronidase
   Benzoic Acid Glucuronide + Water → benzoate + D-glucuronate + proton  (cytosol)
   Genes: 1136217.3.1735_56.peg

56. Chloramphenicol Microbiota nitroreduction, periplasmatic
   Chloramphenicol [periplasm] + proton [cytosol] + Nicotinamide adenine dinucleotide phosphate - reduced [cytosol] ⇌ Water [cytosol] + Nicotinamide adenine dinucleotide phosphate [cytosol] + Nitrosochloramphenicol [periplasm]

57. S-carboxy ibuprofen beta-glucuronidase
   S-carboxy ibuprofen glucuronide + Water → S-carboxy ibuprofen + D-glucuronate + proton  (cytosol)
   Genes: 1136217.3.1735_56.peg

58. Carbamazepine Glucuronide beta-glucuronidase
   Carbamazepine Glucuronide + Water → Carbamazepine + D-glucuronate  (cytosol)
   Genes: 1136217.3.1735_56.peg

59. Cytochrome Cbb3 oxidase (Ubiquinol), periplasmatic
   4 proton [cytosol] + 0.5 O2 [cytosol] + Ubiquinol-8 [cytosol] → Water [cytosol] + 4 proton [periplasm] + Ubiquinone-8 [cytosol]

60. CD6168 Glucuronide beta-glucuronidase
   CD6168 Glucuronide + Water → CD6168 + D-glucuronate + 2 proton  (cytosol)
   Genes: 1136217.3.1735_56.peg

61. Chloramphenicol 3-Glucuronide beta-glucuronidase
   Chloramphenicol 3-Glucuronide + Water → Chloramphenicol + D-glucuronate  (cytosol)
   Genes: 1136217.3.1735_56.peg

62. Carboxycelecoxib Glucuronide beta-glucuronidase
   Carboxycelecoxib Glucuronide + Water → Carboxycelecoxib + D-glucuronate + proton  (cytosol)
   Genes: 1136217.3.1735_56.peg

63. Celecoxib Glucuronide beta-glucuronidase
   Celecoxib Glucuronide + Water → Celecoxib + D-glucuronate  (cytosol)
   Genes: 1136217.3.1735_56.peg

64. Clopidogrel Acyl-Beta-D-Glucuronide beta-glucuronidase
   Clopidogrel Acyl-Beta-D-Glucuronide + Water → Clopidogrel Carboxylic Acid + D-glucuronate  (cytosol)
   Genes: 1136217.3.1735_56.peg

65. cerivastatin-M1-glucuronide beta-glucuronidase
   cerivastatin-M1-glucuronide + Water → cerivastatin-M1 + D-glucuronate  (cytosol)
   Genes: 1136217.3.1735_56.peg

66. cerivastatin-M23-glucuronide beta-glucuronidase
   cerivastatin-M23-glucuronide + Water → cerivastatin-M23 + D-glucuronate  (cytosol)
   Genes: 1136217.3.1735_56.peg

67. Clonazepam Microbiota nitroreduction, periplasmatic
   Clonazepam [periplasm] + 3 proton [cytosol] + 3 Nicotinamide adenine dinucleotide phosphate - reduced [cytosol] ⇌ 7-Aminoclonazepam [periplasm] + 2 Water [cytosol] + 3 Nicotinamide adenine dinucleotide phosphate [cytosol]

68. Deaminated Amiodarone Glucuronide (M14) beta-glucuronidase
   Deaminated Amiodarone Glucuronide (M14) + Water → Deaminated Amiodarone (M5) + D-glucuronate  (cytosol)
   Genes: 1136217.3.1735_56.peg

69. Diclofenac Acyl Glucuronide beta-glucuronidase
   Diclofenac Acyl Glucuronide + Water → Diclofenac + D-glucuronate + proton  (cytosol)
   Genes: 1136217.3.1735_56.peg

70. Di-N-Desethylamiodarone Glucuronide Conjugate (DDEA_Glc) beta-glucuronidase
   Di-N-Desethylamiodarone Glucuronide Conjugate (DDEA_Glc) + Water → Di-N-Desethylamiodarone (DDEA) + D-glucuronate  (cytosol)
   Genes: 1136217.3.1735_56.peg

71. Desmethylastemozole Glucuronide beta-glucuronidase
   Desmethylastemozole Glucuronide + Water → Desmethylastemizole + D-glucuronate  (cytosol)
   Genes: 1136217.3.1735_56.peg

72. Digoxin 16-Glucuronide beta-glucuronidase
   Digoxin 16-Glucuronide + Water → Digoxin + D-glucuronate + proton  (cytosol)
   Genes: 1136217.3.1735_56.peg

73. Deleobuvir Glucuronide beta-glucuronidase
   Deleobuvir Glucuronide + Water → Deleobuvir + D-glucuronate + 2 proton  (cytosol)
   Genes: 1136217.3.1735_56.peg

74. Donepezil Metabolite M11 beta-glucuronidase
   Donepezil Metabolite M11 + Water → 6-O-Desmethyldonepezil + D-glucuronate  (cytosol)
   Genes: 1136217.3.1735_56.peg

75. Donepezil Metabolite M12 beta-glucuronidase
   Donepezil Metabolite M12 + Water → 5-O-Desmethyl Donepezil + D-glucuronate  (cytosol)
   Genes: 1136217.3.1735_56.peg

76. Donepezil Metabolite M13 beta-glucuronidase
   Donepezil Metabolite M13 + Water → Donepezil Metabolite M9 + D-glucuronate  (cytosol)
   Genes: 1136217.3.1735_56.peg

77. Donepezil Metabolite M14 beta-glucuronidase
   Donepezil Metabolite M14 + Water → Donepezil Metabolite M9 + D-glucuronate  (cytosol)
   Genes: 1136217.3.1735_56.peg

78. Etravarine Dihydroxylated Glucuronide beta-glucuronidase
   Etravarine Dihydroxylated Glucuronide + Water → Etravarine Dihydroxylated (M4, M5, M6) + D-glucuronate + proton  (cytosol)
   Genes: 1136217.3.1735_56.peg

79. Dihydroxyvoriconazole Glucuronide beta-glucuronidase
   Dihydroxyvoriconazole Glucuronide + Water → Dihydroxyvoriconazole + D-glucuronate + proton  (cytosol)
   Genes: 1136217.3.1735_56.peg

80. Dextrorphan O-Glucuronide beta-glucuronidase
   Dextrorphan O-Glucuronide + Water → Dextrorphan + D-glucuronate + proton  (cytosol)
   Genes: 1136217.3.1735_56.peg

81. Efavirenz Glucuronide beta-glucuronidase
   Efavirenz Glucuronide + Water → Efavirenz + D-glucuronate + proton  (cytosol)
   Genes: 1136217.3.1735_56.peg

82. Eltrombopag Glucuronide (M2) beta-glucuronidase
   Eltrombopag Glucuronide (M2) + Water → Eltrombopag + D-glucuronate + proton  (cytosol)
   Genes: 1136217.3.1735_56.peg

83. Eltrombopag M4 (Glucuronide Conjugate) beta-glucuronidase
   Eltrombopag M4 (Glucuronide Conjugate) + Water → D-glucuronate + proton + Sb_Y (Intermediate Of M4)  (cytosol)
   Genes: 1136217.3.1735_56.peg

84. Estradiol-17-glucuronide beta-glucuronidase
   17beta-estradiol 3-glucosiduronic acid + Water → Estradiol c + D-glucuronate + proton  (cytosol)
   Genes: 1136217.3.1735_56.peg

85. Estriol-16-glucuronide beta-glucuronidase
   16-Glucuronide-estriol + Water → Estriol c + D-glucuronate + proton  (cytosol)
   Genes: 1136217.3.1735_56.peg

86. Estrone-3-glucuronide beta-glucuronidase
   estrone 3-glucosiduronic acid + Water → Estrone cytosol + D-glucuronate + proton  (cytosol)
   Genes: 1136217.3.1735_56.peg

87. Ezetimibe Glucuronide beta-glucuronidase
   Ezetimibe Glucuronide + Water → Ezetimibe + D-glucuronate  (cytosol)
   Genes: 1136217.3.1735_56.peg

88. Cytosine Deaminase (5-Fluorocytosine)
   5-Fluorocytosine + Water + proton → 5-Fluorouracil + Ammonium  (cytosol)
   Genes: 1136217.3.349.peg

89. Cytosine Deaminase (5-Fluorocytosine), periplasmatic
   5-Fluorocytosine + Water + proton → 5-Fluorouracil + Ammonium  (periplasm)

90. fluvstatin-glucuronide beta-glucuronidase
   fluvstatin-glucuronide + Water → fluvastatin + D-glucuronate  (cytosol)
   Genes: 1136217.3.1735_56.peg

91. des-isopropyl-dihydro-fluvastatin-tetranor-glucuronide beta-glucuronidase
   des-isopropyl-dihydro-fluvastatin-tetranor-glucuronide + Water → des-isopropyl-dihydro-fluvastatin-tetranor + D-glucuronate  (cytosol)
   Genes: 1136217.3.1735_56.peg

92. Galantamine Glucuronide beta-glucuronidase
   Galantamine Glucuronide + Water → D-glucuronate + Galantamine  (cytosol)
   Genes: 1136217.3.1735_56.peg

93. Gemfibrozil 1-O-Beta-Glucuronide beta-glucuronidase
   Gemfibrozil 1-O-Beta-Glucuronide + Water → D-glucuronate + Gemfibrozil + proton  (cytosol)
   Genes: 1136217.3.1735_56.peg

94. M3 Glucuronide beta-glucuronidase
   M3 Glucuronide + Water → D-glucuronate + Gemfibrozil M3 (Benzoic Acid Metabolite) + proton  (cytosol)
   Genes: 1136217.3.1735_56.peg

95. M2 Glucuronide beta-glucuronidase
   M2 Glucuronide + Water → D-glucuronate + Gemfibrozil M2 (Benzyl Alcohol Metabolite) + proton  (cytosol)
   Genes: 1136217.3.1735_56.peg

96. M1 Glucuronide beta-glucuronidase
   M1 Glucuronide + Water → D-glucuronate + Gemfibrozil M1 (4-Ring Hydroxylated Metabolite) + proton  (cytosol)
   Genes: 1136217.3.1735_56.peg

97. glucuronide-thiomethyl-acetaminophen conjugate beta-glucuronidase
   glucuronide-thiomethyl-acetaminophen conjugate + Water → D-glucuronate + thiomethyl-conjugate-acetaminophen  (cytosol)
   Genes: 1136217.3.1735_56.peg

98. H+/K+ Gastric/Non-Gastric P-ATPase And ABC ATPase, periplasmatic, EC 3.6.3.10, 3.6.3.12
   ATP [cytosol] + Water [cytosol] + potassium [periplasm] → ADP [cytosol] + proton [periplasm] + potassium [cytosol] + hydrogenphosphate [cytosol]

99. Hesperetin 3 7-Diglucuronide beta-glucuronidase
   Water + Hesperetin 3,7-Diglucuronide → D-glucuronate + Hesperetin 7-O-Glucuronide (Aglycone Of Hesperidin)  (cytosol)
   Genes: 1136217.3.1735_56.peg

100. Hesperetin 7-O-Glucuronide (Aglycone Of Hesperidin) beta-glucuronidase
   Water + Hesperetin 7-O-Glucuronide (Aglycone Of Hesperidin) → D-glucuronate + Hesperetin  (cytosol)
   Genes: 1136217.3.1735_56.peg

101. Hesperetin 3 7-Diglucuronide beta-glucuronidase
   Water + Hesperetin 3,7-Diglucuronide → D-glucuronate + Hesperetin 3-O-Glucuronide (Aglycone Of Hesperidin)  (cytosol)
   Genes: 1136217.3.1735_56.peg

102. Hesperetin 3-O-Glucuronide (Aglycone Of Hesperidin) beta-glucuronidase
   Water + Hesperetin 3-O-Glucuronide (Aglycone Of Hesperidin) → D-glucuronate + Hesperetin  (cytosol)
   Genes: 1136217.3.1735_56.peg

103. Hesperetin 3-O-Glucuronide 7-Sulfate beta-glucuronidase
   Water + Hesperetin 3-O-Glucuronide 7-Sulfate → D-glucuronate + proton + Hesperetin 7-O-Sulfate  (cytosol)
   Genes: 1136217.3.1735_56.peg

104. Hesperetin 7-O-Glucuronide 3-Sulfate beta-glucuronidase
   Water + Hesperetin 7-O-Glucuronide 3-Sulfate → D-glucuronate + proton + Hesperetin 3-O-Sulfate  (cytosol)
   Genes: 1136217.3.1735_56.peg

105. ibuprofen acyl glucuronide beta-glucuronidase
   Water + ibuprofen acyl glucuronide → D-glucuronate + proton + ibuprofen-S  (cytosol)
   Genes: 1136217.3.1735_56.peg

106. Indomethacin Glucuronide beta-glucuronidase
   Water + Indomethacin Glucuronide → D-glucuronate + proton + Indomethacin  (cytosol)
   Genes: 1136217.3.1735_56.peg

107. Indanyl Glucuronide M1 beta-glucuronidase
   Water + Indanyl Glucuronide M1 → D-glucuronate + proton + Indinavir  (cytosol)
   Genes: 1136217.3.1735_56.peg

108. 5-aminosalicylic acid acetylation
   Acetyl-CoA + Isoniazid ⇌ N-Acetylisoniazid + Coenzyme A  (cytosol)
   Genes: 1136217.3.1607_48.peg

109. Isosorbide 5-Mononitrate 2-Beta-D-Glucuronide beta-glucuronidase
   Water + Isosorbide 5-Mononitrate 2-Beta-D-Glucuronide → D-glucuronate + Isosorbide 5-Mononitrate  (cytosol)
   Genes: 1136217.3.1735_56.peg

110. Ketoprofen Glucuronide beta-glucuronidase
   Water + Ketoprofen Glucuronide → D-glucuronate + proton + Ketoprofen (2-(3-Benzoylphenyl)Propionic Acid)  (cytosol)
   Genes: 1136217.3.1735_56.peg

111. Losartan-N1-glucuronide beta-glucuronidase
   Water + Losartan-N1-glucuronide → D-glucuronate + proton + Losartan  (cytosol)
   Genes: 1136217.3.1735_56.peg

112. Losartan-M4 (glucuronide derivative) beta-glucuronidase
   Water + Losartan-M4 (glucuronide derivative) → D-glucuronate + proton + Losartan-E3174/ losartan-M6  (cytosol)
   Genes: 1136217.3.1735_56.peg

113. Losartan-N2-glucuronide / Losartan-M7 beta-glucuronidase
   Water + Losartan-N2-glucuronide / Losartan-M7 → D-glucuronate + proton + Losartan  (cytosol)
   Genes: 1136217.3.1735_56.peg

114. Midazolam-glucuronide beta-glucuronidase
   Water + Midazolam-Glucuronide → D-glucuronate + proton + Midazolam  (cytosol)
   Genes: 1136217.3.1735_56.peg

115. Midazolam Glucuronide beta-glucuronidase
   Water + Midazolam Glucuronide → D-glucuronate + Midazolam  (cytosol)
   Genes: 1136217.3.1735_56.peg

116. Misonidazole Glucuronide beta-glucuronidase
   Water + Misonidazole Glucuronide → D-glucuronate + Misonidazole  (cytosol)
   Genes: 1136217.3.1735_56.peg

117. Morphine 3-Glucuronide beta-glucuronidase
   Water + Morphine 3-Glucuronide → D-glucuronate + proton + Morphine  (cytosol)
   Genes: 1136217.3.1735_56.peg

118. Morphine 6-Glucuronide beta-glucuronidase
   Water + Morphine 6-Glucuronide → D-glucuronate + proton + Morphine  (cytosol)
   Genes: 1136217.3.1735_56.peg

119. Metronidazole Beta-D-Glucuronide beta-glucuronidase
   Water + Metronidazole Beta-D-Glucuronide → D-glucuronate + Metronidazole  (cytosol)
   Genes: 1136217.3.1735_56.peg

120. Nisoldipine (M5) Glucuronide beta-glucuronidase
   Water + Nisoldipine (M5) Glucuronide → D-glucuronate + proton + Nisoldipine (M5)  (cytosol)
   Genes: 1136217.3.1735_56.peg

121. Norverapamil Glucuronide beta-glucuronidase
   Water + proton + Norverapamil Glucuronide → D-glucuronate + Norverapamil  (cytosol)
   Genes: 1136217.3.1735_56.peg

122. beta-glucuronidase reaction product export Norverapamil, periplasmatic
   Norverapamil [cytosol] → Norverapamil [periplasm]

123. Nitrazepam Microbiota nitroreduction, periplasmatic
   3 proton [periplasm] + 3 Nicotinamide adenine dinucleotide phosphate - reduced [cytosol] + Nitrazepam, Benzalin, Neozepam [periplasm] ⇌ 7-Amino Nitrozepam [periplasm] + 2 Water [periplasm] + 3 Nicotinamide adenine dinucleotide phosphate [cytosol]

124. N-Hydroxylated Phenacetin Glucuronide beta-glucuronidase
   N-Hydroxylated Phenacetin Glucuronide + Water → N-Hydroxylated Phenacetin + D-glucuronate  (cytosol)
   Genes: 1136217.3.1735_56.peg

125. O-Desmethylepigalantamine Glucuronide beta-glucuronidase
   Water + O-Desmethylepigalantamine Glucuronide → D-glucuronate + O-Desmethylepigalantamine  (cytosol)
   Genes: 1136217.3.1735_56.peg

126. O-Desmethylgalantamine Glucuronide beta-glucuronidase
   Water + O-Desmethylgalantamine Glucuronide → D-glucuronate + O-Desmethylgalantamine  (cytosol)
   Genes: 1136217.3.1735_56.peg

127. Etravarine Monohydroxylated Glucuronide (M7) beta-glucuronidase
   Water + Etravarine Monohydroxylated Glucuronide (M7) → D-glucuronate + proton + Etravarine Monohydroxylated (M1, M2, M3)  (cytosol)
   Genes: 1136217.3.1735_56.peg

128. Phenobarbital O-Glucuronide beta-glucuronidase
   Water + Phenobarbital O-Glucuronide → D-glucuronate + P-Hydroxyphenobarbital  (cytosol)
   Genes: 1136217.3.1735_56.peg

129. 3-(3-Hydroxyphenyl)Propionate Glucuronide beta-glucuronidase
   Water + 3-(3-Hydroxyphenyl)Propionate Glucuronide → D-glucuronate + p-hydroxyphenylpropionic acid  (cytosol)
   Genes: 1136217.3.1735_56.peg

130. Phenacetin Glucuronide beta-glucuronidase
   Water + Phenacetin Glucuronide → N-Hydroxylated Phenacetin + D-glucuronate  (cytosol)
   Genes: 1136217.3.1735_56.peg

131. Probenecid Acyl Beta-D-Glucuronide beta-glucuronidase
   Water + Probenecid Acyl Beta-D-Glucuronide → D-glucuronate + proton + Probenecid  (cytosol)
   Genes: 1136217.3.1735_56.peg

132. Prontosil Glucuronide beta-glucuronidase
   Water + Prontosil Glucuronide → D-glucuronate + Prontosil  (cytosol)
   Genes: 1136217.3.1735_56.peg

133. Propranolol Glucuronide beta-glucuronidase
   Water + Propranolol Glucuronide → D-glucuronate + Propranolol  (cytosol)
   Genes: 1136217.3.1735_56.peg

134. Paroxetine Mii Glucuronide beta-glucuronidase
   Water + Paroxetine Mii Glucuronide → D-glucuronate + proton + Paroxetine Mii  (cytosol)
   Genes: 1136217.3.1735_56.peg

135. Paroxetine Mi Glucuronide beta-glucuronidase
   Water + Paroxetine Mi Glucuronide → D-glucuronate + proton + Paroxetine Mi  (cytosol)
   Genes: 1136217.3.1735_56.peg

136. pitavastatin-glucuronide beta-glucuronidase
   2 Water + pitavastatin-glucuronide → 2 D-glucuronate + 2 proton + pitavastatin  (cytosol)
   Genes: 1136217.3.1735_56.peg

137. pravastatin glucuronide beta-glucuronidase
   Water + pravastatin glucuronide → D-glucuronate + pravastatin  (cytosol)
   Genes: 1136217.3.1735_56.peg

138. Lactam N-Glucuronide Of R406 beta-glucuronidase
   Water + Lactam N-Glucuronide Of R406 → D-glucuronate + proton + R406  (cytosol)
   Genes: 1136217.3.1735_56.peg

139. Glucuronide R529 beta-glucuronidase
   Water + Glucuronide R529 → D-glucuronate + proton + R529  (cytosol)
   Genes: 1136217.3.1735_56.peg

140. Regorafenib-glucuronide beta-glucuronidase
   Water + regorafenib-N-ß-glucuronide → D-glucuronate + proton + Regorafenib  (cytosol)
   Genes: 1136217.3.1735_56.peg

141. Repaglinide Acyl-Beta-D-Glucuronide beta-glucuronidase
   Water + Repaglinide Acyl-Beta-D-Glucuronide → D-glucuronate + proton + Repaglinide  (cytosol)
   Genes: 1136217.3.1735_56.peg

142. SKF 104557 Carbamyl Glucuronide beta-glucuronidase
   Water + SKF 104557 Carbamyl Glucuronide → Carbon dioxide + D-glucuronate + proton + SKF 104557 (N-Despropyl Ropinirole)  (cytosol)
   Genes: 1136217.3.1735_56.peg

143. SKF 96990 Glucuronide beta-glucuronidase
   Water + SKF 96990 Glucuronide → D-glucuronate + SKF 96990  (cytosol)
   Genes: 1136217.3.1735_56.peg

144. SKF 89124 Glucuronide beta-glucuronidase
   Water + SKF 89124 Glucuronide → D-glucuronate + Hydroxy Ropinirole  (cytosol)
   Genes: 1136217.3.1735_56.peg

145. rosuvastatin-glucuronide beta-glucuronidase
   2 Water + rosuvastatin-glucuronide → 2 D-glucuronate + 2 proton + rosuvastatin  (cytosol)
   Genes: 1136217.3.1735_56.peg

146. R-6-Hydroxywarfarin Glucuronate beta-glucuronidase
   R-6-Hydroxywarfarin Glucuronate + Water → R-6-Hydroxywarfarin + D-glucuronate + 2 proton  (cytosol)
   Genes: 1136217.3.1735_56.peg

147. R-7-Hydroxy Warfarin Glucuronate beta-glucuronidase
   R-7-Hydroxy Warfarin Glucuronate + Water → R-7-Hydroxywarfarin + D-glucuronate + 2 proton  (cytosol)
   Genes: 1136217.3.1735_56.peg

148. R-8-Hydroxywarfarin Glucuronate beta-glucuronidase
   R-8-Hydroxywarfarin Glucuronate + Water → R-8-Hydroxywarfarin + D-glucuronate + 2 proton  (cytosol)
   Genes: 1136217.3.1735_56.peg

149. SCH 488128 beta-glucuronidase
   Water + SCH 488128 → Ezetimibe + D-glucuronate  (cytosol)
   Genes: 1136217.3.1735_56.peg

150. SCH 57871 Glucuronide beta-glucuronidase
   Water + SCH 57871 Glucuronide → D-glucuronate + SCH 57871  (cytosol)
   Genes: 1136217.3.1735_56.peg

151. Selenate reductase (2-demethylmenaquinone), periplasmatic
   2-Demethylmenaquinol 8 [cytosol] + selenate [periplasm] → 2-Demethylmenaquinone 8 [cytosol] + Water [periplasm] + selenite [periplasm]

152. Selenate reductase (Menaquinol), periplasmatic
   Menaquinol 8 [cytosol] + selenate [periplasm] → Water [periplasm] + Menaquinone 8 [cytosol] + selenite [periplasm]

153. Nw 1689 Acyl Glucuronide beta-glucuronidase
   Water + Nw 1689 Acyl Glucuronide → D-glucuronate + proton + Nw 1689 (N-Dealkylated Safinamide)  (cytosol)
   Genes: 1136217.3.1735_56.peg

154. Sulfathiazole Glucuronide beta-glucuronidase
   Water + Sulfathiazole Glucuronide → D-glucuronate + Sulfathiazole  (cytosol)
   Genes: 1136217.3.1735_56.peg

155. simvastatin-acyl-glucuronide beta-glucuronidase
   Water + simvastatin-acyl-glucuronide → D-glucuronate + proton + simvastatin dihydroxy acid form  (cytosol)
   Genes: 1136217.3.1735_56.peg

156. 2-Sulfamoylacetylphenol Glucuronide beta-glucuronidase
   Water + 2-Sulfamoylacetylphenol Glucuronide → D-glucuronate + proton + 2-Sulfamoylacetylphenol  (cytosol)
   Genes: 1136217.3.1735_56.peg

157. SN38 glucuronide beta-glucuronidase
   Water + SN38 glucuronide → D-glucuronate + proton + SN-38  (cytosol)
   Genes: 1136217.3.1735_56.peg

158. Sulfinpyrazone Glucuronide beta-glucuronidase
   Water + Sulfinpyrazone Glucuronide → D-glucuronate + Sulfinpyrazone  (cytosol)
   Genes: 1136217.3.1735_56.peg

159. Sulfinpyrazone Sulfone Glucuronide beta-glucuronidase
   Water + Sulfinpyrazone Sulfone Glucuronide → D-glucuronate + Sulfinpyrazone Sulfone  (cytosol)
   Genes: 1136217.3.1735_56.peg

160. Sitagliptin M3 (Ether Glucuronide Conjugate Of A Hydroxylated Derivative) beta-glucuronidase
   Water + Sitagliptin M3 (Ether Glucuronide Conjugate Of A Hydroxylated Derivative) → D-glucuronate + Sitagliptin  (cytosol)
   Genes: 1136217.3.1735_56.peg

161. Sitagliptin M4 (N-Carbomyl Glucuronide Conjugate) beta-glucuronidase
   Water + proton + Sitagliptin M4 (N-Carbomyl Glucuronide Conjugate) → Carbon dioxide + D-glucuronate + Sitagliptin  (cytosol)
   Genes: 1136217.3.1735_56.peg

162. S-4-Hydroxywarfarin Glucuronate beta-glucuronidase
   S-4-Hydroxywarfarin Glucuronate + Water → S-4-Hydroxywarfarin + D-glucuronate + 2 proton  (cytosol)
   Genes: 1136217.3.1735_56.peg

163. S-6-Hydroxywarfarin Glucuronate beta-glucuronidase
   S-6-Hydroxywarfarin Glucuronate + Water → S-6-Hydroxywarfarin + D-glucuronate + 2 proton  (cytosol)
   Genes: 1136217.3.1735_56.peg

164. N-(2-Methyl-3-Chlorophenyl)-Anthranilic Acid beta-glucuronidase
   Water + N-(2-Methyl-3-Chlorophenyl)-Anthranilic Acid → D-glucuronate + proton + Tolfenamic Acid  (cytosol)
   Genes: 1136217.3.1735_56.peg

165. Troglitazone Glucuronide beta-glucuronidase
   Water + Troglitazone Glucuronide → D-glucuronate + Troglitazone  (cytosol)
   Genes: 1136217.3.1735_56.peg

166. NAD(P) transhydrogenase, periplasmatic, EC 1.6.1.1
   2 proton [periplasm] + Nicotinamide adenine dinucleotide - reduced [cytosol] + Nicotinamide adenine dinucleotide phosphate [cytosol] → 2 proton [cytosol] + Nicotinamide adenine dinucleotide [cytosol] + Nicotinamide adenine dinucleotide phosphate - reduced [cytosol]

167. N-(2-Hydroxymethyl-3-Chlorophenyl)-Anthranilic Acid beta-glucuronidase
   Water + N-(2-Hydroxymethyl-3-Chlorophenyl)-Anthranilic Acid → D-glucuronate + proton + Tolfenamic Acid 2  (cytosol)
   Genes: 1136217.3.1735_56.peg

168. N-(2-Hydroxymethyl-3-Chloro-4-Hydroxyphenyl)-Anthranilic Acid beta-glucuronidase
   Water + N-(2-Hydroxymethyl-3-Chloro-4-Hydroxyphenyl)-Anthranilic Acid → D-glucuronate + proton + Tolfenamic Acid 2A  (cytosol)
   Genes: 1136217.3.1735_56.peg

169. N-(2-Formyl-3-Chlorophenyl) Anthranilic Acid beta-glucuronidase
   Water + N-(2-Formyl-3-Chlorophenyl) Anthranilic Acid → D-glucuronate + proton + Tolfenamic Acid 3  (cytosol)
   Genes: 1136217.3.1735_56.peg

170. Tolfenamic Acid M4A beta-glucuronidase
   Water + Tolfenamic Acid M4A → D-glucuronate + proton + Tolfenamic Acid 1A  (cytosol)
   Genes: 1136217.3.1735_56.peg

171. N-(2-Methyl-3- Chloro-4-Hydroxyphenyl)-Anthranilic Acid beta-glucuronidase
   Water + N-(2-Methyl-3- Chloro-4-Hydroxyphenyl)-Anthranilic Acid → D-glucuronate + proton + Tolfenamic Acid 1A  (cytosol)
   Genes: 1136217.3.1735_56.peg

172. Tolfenamic Acid M5A beta-glucuronidase
   Water + Tolfenamic Acid M5A → D-glucuronate + Tolfenamic Acid 1B  (cytosol)
   Genes: 1136217.3.1735_56.peg

173. Tolfenamic Acid M5B beta-glucuronidase
   Water + Tolfenamic Acid M5B → D-glucuronate + N-(2-Methyl-3-Chloro-5-Hydroxyphenyl)-Anthranilic Acid  (cytosol)
   Genes: 1136217.3.1735_56.peg

174. N-(2-Methyl-3-Chloro-5-Hydroxyphenyl)-Anthranilic Acid beta-glucuronidase
   Water + N-(2-Methyl-3-Chloro-5-Hydroxyphenyl)-Anthranilic Acid → D-glucuronate + proton + Tolfenamic Acid 1B  (cytosol)
   Genes: 1136217.3.1735_56.peg

175. N-(2-Carboxy-3-Chlorophenyl)-Anthranilic Acid beta-glucuronidase
   Water + N-(2-Carboxy-3-Chlorophenyl)-Anthranilic Acid → D-glucuronate + proton + Tolfenamic Acid 4  (cytosol)
   Genes: 1136217.3.1735_56.peg

176. N-(2-Methyl-3-Chloro-4-Metoxyphenyl)-Anthranilic Acid beta-glucuronidase
   Water + N-(2-Methyl-3-Chloro-4-Metoxyphenyl)-Anthranilic Acid → D-glucuronate + proton + Tolfenamic Acid 1X  (cytosol)
   Genes: 1136217.3.1735_56.peg

177. Telmisartan Glucuronide beta-glucuronidase
   Water + Telmisartan Glucuronide → D-glucuronate + proton + Telmisartan  (cytosol)
   Genes: 1136217.3.1735_56.peg

178. Tolcapone N-Acetyl Amino Glucuronide beta-glucuronidase
   Water + Tolcapone N-Acetyl Amino Glucuronide → D-glucuronate + Tolcapone N-Acetyl Amino Metabolite  (cytosol)
   Genes: 1136217.3.1735_56.peg

179. Tolcapone Amine Glucuronide beta-glucuronidase
   Water + Tolcapone Amine Glucuronide → D-glucuronate + Tolcapone Amine Derivative  (cytosol)
   Genes: 1136217.3.1735_56.peg

180. Tolcapone 3-Beta-D-Glucuronide beta-glucuronidase
   Water + Tolcapone 3-Beta-D-Glucuronide → D-glucuronate + Tolcapone  (cytosol)
   Genes: 1136217.3.1735_56.peg

181. Tempol 1-O-Glucuronide And 4-O-Glucoside beta-glucuronidase
   Water + Tempol 1-O-Glucuronide And 4-O-Glucoside → D-glucuronate + proton + Tempol 4-O-Glucoside  (cytosol)
   Genes: 1136217.3.1735_56.peg

182. Tempol 4-O-Glucuronide beta-glucuronidase
   Water + Tempol 4-O-Glucuronide → D-glucuronate + proton + Tempol Hydroxylamine  (cytosol)
   Genes: 1136217.3.1735_56.peg

183. thiomethyl-sulphoxide-acetaminophen-glucuronide beta-glucuronidase
   Water + thiomethyl-sulphoxide-acetaminophen-glucuronide → D-glucuronate + thiomethyl-sulphoxide-conjugate-acetaminophen  (cytosol)
   Genes: 1136217.3.1735_56.peg

184. Eltrombopag M3 (Glucuronide Conjugate) beta-glucuronidase
   2 S-Adenosyl-L-homocysteine + Eltrombopag M3 (Glucuronide Conjugate) + 4 proton + 2 Nicotinamide adenine dinucleotide - reduced → 2 S-Adenosyl-L-methionine + D-glucuronate + 2 Nicotinamide adenine dinucleotide + Sb-611855 (Intermediate Of M3)  (cytosol)
   Genes: 1136217.3.1735_56.peg

185. glucuronide-conjugate of 3-methoxy-acetaminophen beta-glucuronidase
   S-Adenosyl-L-methionine + glucuronide-conjugate of 3-methoxy-acetaminophen + Water → 3-methoxy-acetaminophen + S-Adenosyl-L-homocysteine + D-glucuronate + proton  (cytosol)
   Genes: 1136217.3.1735_56.peg

Genes: 1136217.3.1735_56.peg, 1136217.3.2395_36.peg, 1136217.3.1607_48.peg, 1136217.3.349.peg